One subsystem of 1380767.3 (emmamglass/PATHGENN), a genome-scale metabolic model of Campylobacter jejuni subsp. jejuni 00-2426: 12 reactions and 17 genes.
The model file names no subsystems; reactions are grouped by the subsystem or pathway that their identifiers have in BiGG, VMH, KEGG or MetaCyc, so a group may be only a fragment of its pathway.
Identifiers like kal:KALB_1452 are KEGG genes, often of other species, which seem to stand in for this genome's matching genes.

- Protoporphyrin + Fe2+ <=> Heme + 2 H+ in the cytosol. FCLT (EC 4.99.1.1), encoded by cje:Cj0503c.
- Co2+ + Sirohydrochlorin <=> Cobalt-precorrin 2 + 2 H+ in the cytosol. Anaerobic Cobalt Chelatase (EC 4.99.1.3), encoded by kal:KALB_1452.
- UroporphyrinogenI + 4 H+ => CoproporphyrinogenI + 4 CO2 in the cytosol. RXN-10642 (EC 4.1.1.37), encoded by cje:Cj1243.
- Cobalt-precorrin 5B + S-Adenosyl-L-methionine <=> Cobalt-precorrin 6 + S-Adenosyl-homocysteine + H+ in the cytosol. S-Adenosyl-L-Methionine:Cobalt-Precorrin-5B (C1)-Methyltransferase (EC 2.1.1.195), encoded by pth:PTH_0951 or fpr:FP2_02770 or fpa:FPR_29210.
- UroporphyrinogenIII + 2 S-Adenosyl-L-methionine <=> Precorrin 2 + 2 S-Adenosyl-homocysteine + H+ in the cytosol. Uroporphyrinogen Methyltransferase (EC 2.1.1.107), encoded by abae:CL176_08965.
- O2 + 4 H+ + 4 Fe2+ <=> 4 fe3 + 2 H2O in the cytosol. Ferroxidase, Iron Ii:Oxygen Oxidoreductase (EC 1.16.3.1), encoded by msd:MYSTI_00116 or saci:Sinac_7157.
- L-Glutamate1-semialdehyde <=> 5-Aminolevulinate in the cytosol. (S)-4-Amino-5-oxopentanoate 4,5-aminomutase (EC 5.4.3.8), encoded by cji:CJSA_0808.
- 2 5-Aminolevulinate => Porphobilinogen + 2 H2O + H+ in the cytosol. 5-Aminolevulinate hydro-lyase(adding 5-aminolevulinate and (EC 4.2.1.24), encoded by cje:Cj0995c.
- H2O + 4 Porphobilinogen => Hydroxymethylbilane + 4 NH3 in the cytosol. (4-[2-carboxyethyl]-3-[carboxymethyl]pyrrol-2-yl)methyltransferase (hydrolysing) (EC 2.5.1.61, 4.3.1.8), encoded by cjej:N564_00531.
- Hydroxymethylbilane <=> H2O + UroporphyrinogenIII in the cytosol. Hydroxymethylbilane hydro-lyase(cyclizing) (EC 4.2.1.75), encoded by cje:Cj1080c.
- 4 H+ + UroporphyrinogenIII => 4 CO2 + CoproporphyrinogenIII in the cytosol. Uroporphyrinogen Iii Decarboxylase (EC 4.1.1.37), encoded by cje:Cj1243.
- CoproporphyrinogenIII + 2 S-Adenosyl-L-methionine <=> 2 L-Methionine + ProtoporphyrinogenIX + 2 5'-Deoxyadenosine + 2 CO2 in the cytosol. Coproporphyrinogen-Iii:S-Adenosyl-L-Methionine Oxidoreductase(Decarboxylating) (EC 1.3.98.3, 1.3.99.22), encoded by ckl:CKL_0899 or cje:Cj0992c or ccoh:SAMEA4530647_0698 or ccf:YSQ_02505.

Genes: cje:Cj0503c, ckl:CKL_0899, cje:Cj0992c, ccoh:SAMEA4530647_0698, ccf:YSQ_02505, kal:KALB_1452, cje:Cj0995c, abae:CL176_08965, cje:Cj1243, pth:PTH_0951, fpr:FP2_02770, fpa:FPR_29210, msd:MYSTI_00116, saci:Sinac_7157, cji:CJSA_0808, cjej:N564_00531, cje:Cj1080c

Subsystem: Porphyrin and chlorophyll metabolism